One subsystem of EMBL GEMs Nitrospira cf moscoviensis SBR1015, a genome-scale metabolic model of Nitrospira cf moscoviensis SBR1015: 4 reactions and 3 genes.
The model file names no subsystems; reactions are grouped by the subsystem or pathway that their identifiers have in BiGG, VMH, KEGG or MetaCyc, so a group may be only a fragment of its pathway.

1. Nicotinate-mononucleotide adenylyltransferase, EC 6.3.5.1
   ATP + Deamino-NAD+ + L-Glutamine + H2O → AMP + L-Glutamate + H+ + NAD+ + Diphosphate  (cytosol)
   Genes: WP_087473810.1 or WP_087476211.1

2. Nicotinamide ribonucleotide phosphohydrolase, EC 3.1.3.5
   H2O + NMN → Phosphate + N Ribosylnicotinamide C11H15N2O5  (cytosol)
   Genes: WP_087475135.1

3. Nucleotide phosphatase, EC 2.4.2.1
   H+ + Nicotinate + Alpha-D-Ribose 1-phosphate → Phosphate + Nicotinate D-ribonucleoside  (cytosol)

4. Nicotinate D-ribonucleotide synthase (ATP), EC 2.7.1.173
   ATP + Nicotinate D-ribonucleoside → ADP + H+ + Nicotinate D-ribonucleotide  (cytosol)
   Genes: WP_087475135.1

Genes: WP_087473810.1, WP_087476211.1, WP_087475135.1

Subsystem: NAD Metabolism